Amino Sugar and Nucleotide Sugar Metabolism I (SMP0429647)

Organism: Helicobacter cinaedi CCUG 18818 = ATCC BAA-847
Category: Metabolite Pathway / Metabolic
Propagated by homology from SMP0000905

Summary:
The synthesis of amino sugars and nucleotide sugars starts with the phosphorylation of N-Acetylmuramic acid (MurNac) through its transport from the periplasmic space to the cytoplasm. Once in the cytoplasm, MurNac and water undergo a reversible reaction through a N-acetylmuramic acid 6-phosphate etherase, producing a D-lactic acid and N-Acetyl-D-Glucosamine 6-phosphate. This latter compound can also be introduced into the cytoplasm through a phosphorylating PTS permase in the inner membrane that allows for the transport of N-Acetyl-D-glucosamine from the periplasmic space. N-Acetyl-D-Glucosamine 6-phosphate can also be obtained from chitin dependent reactions. Chitin is hydrated through a bifunctional chitinase to produce chitobiose. This in turn gets hydrated by a beta-hexosaminidase to produce N-acetyl-D-glucosamine. The latter undergoes an atp dependent phosphorylation leading to the production of N-Acetyl-D-Glucosamine 6-phosphate. N-Acetyl-D-Glucosamine 6-phosphate is then be deacetylated in order to produce Glucosamine 6-phosphate through a N-acetylglucosamine-6-phosphate deacetylase. This compound can either be isomerized or deaminated into Beta-D-fructofuranose 6-phosphate through a glucosamine-fructose-6-phosphate aminotransferase and a glucosamine-6-phosphate deaminase respectively. Glucosamine 6-phosphate undergoes a reversible reaction to glucosamine 1 phosphate through a phosphoglucosamine mutase. This compound is then acetylated through a bifunctional protein glmU to produce a N-Acetyl glucosamine 1-phosphate. N-Acetyl glucosamine 1-phosphate enters the nucleotide sugar synthesis by reacting with UTP and hydrogen ion through a bifunctional protein glmU releasing pyrophosphate and a Uridine diphosphate-N-acetylglucosamine.This compound can either be isomerized into a UDP-N-acetyl-D-mannosamine or undergo a reaction with phosphoenolpyruvic acid through UDP-N-acetylglucosamine 1-carboxyvinyltransferase releasing a phosphate and a UDP-N-Acetyl-alpha-D-glucosamine-enolpyruvate. UDP-N-acetyl-D-mannosamine undergoes a NAD dependent dehydrogenation through a UDP-N-acetyl-D-mannosamine dehydrogenase, releasing NADH, a hydrogen ion and a UDP-N-Acetyl-alpha-D-mannosaminuronate, This compound is then used in the production of enterobacterial common antigens. UDP-N-Acetyl-alpha-D-glucosamine-enolpyruvate is reduced through a NADPH dependent UDP-N-acetylenolpyruvoylglucosamine reductase, releasing a NADP and a UDP-N-acetyl-alpha-D-muramate. The latter is also involved in the D-glutamine and D-glutamate metabolism.